iRR1083 (opencobra/m_model_collection): Alanine and Aspartate Metabolism
Organism: Salmonella enterica subsp. enterica serovar Typhimurium str. LT2
9 reactions and 13 genes.
The model file names no subsystems; reactions are grouped by the subsystem or pathway that their identifiers have in BiGG, VMH, KEGG or MetaCyc, so a group may be only a fragment of its pathway.

1. alanine racemase, EC 5.1.1.1
   L Alanine ⇌ D Alanine  (cytosol)
   Genes: dadX or alr

2. D alanine D alanine ligase reversible
   2 D Alanine + ATP ⇌ D Alanyl D alanine + Phosphate + H + ADP  (cytosol)
   Genes: ddlB or ddlA

3. D Amino acid dehydrogenase, EC 1.4.99.1
   H2O + D Alanine + FAD → Pyruvate + FADH2 + Ammonium  (cytosol)
   Genes: dadA

4. L alanine transaminase, EC 2.6.1.2
   2 Oxoglutarate + L Alanine ⇌ L Glutamate + Pyruvate  (cytosol)

5. L asparaginase, EC 3.5.1.1, 3.5.1.38, 3.5.5.4
   H2O + L Asparagine → L Aspartate + Ammonium  (cytosol)
   Genes: STM3598 or ansA or ybiK

6. asparagine synthase glutamine hydrolysing, EC 6.3.5.4
   H2O + L Glutamine + ATP + L Aspartate → L Glutamate + L Asparagine + H + Diphosphate + AMP  (cytosol)
   Genes: asnB

7. asparagine synthetase, EC 6.3.1.1, 6.3.5.4
   ATP + L Aspartate + Ammonium → Diphosphate + L Asparagine + H + AMP  (cytosol)
   Genes: asnA

8. aspartate racemase, EC 5.1.1.13
   L Aspartate ⇌ D Aspartate  (cytosol)
   Genes: STM4510 or ygeA

9. L aspartase, EC 4.3.1.1
   L Aspartate → Fumarate + Ammonium  (cytosol)
   Genes: aspA

Genes: ddlB, ddlA, dadX, alr, STM3598, ansA, ybiK, asnB, asnA, STM4510, ygeA, aspA, dadA